AGORA 1.03 Aeromonas caviae Ae398: Unassigned
Organism: Aeromonas caviae Ae398
6 reactions and 6 genes.

reaction | equation | compartment | EC | gene rule | PMID
Propanoate:CoA ligase (AMP-forming) irreversible | ATP + H+ + propionate => Propinol adenylate + Diphosphate | cytosol | - | g.3542.peg.2004 | -
Propinol Adenylate:Coa Ligase (AMP-Forming) Ec:6.2.1.17 Ec:6.2.1.1 | Propinol adenylate + CoA <=> AMP + H+ + Propanoyl-CoA | cytosol | - | g.3542.peg.2004 | -
D-Glyceraldehyde:NAD+ Oxidoreductase Ec:1.2.1.3 | D-Glyceraldehyde + H2O + NAD+ <=> D-glycerate + 2 H+ + NADH | cytosol | - | g.3542.peg.476 or g.3542.peg.1519 | -
ATP:(R)-Glycerate 3-Phosphotransferase Ec:2.7.1.31 | ATP + D-glycerate => 3-Phospho-D-glycerate + ADP + H+ | cytosol | - | g.3542.peg.3595 or g.3542.peg.1720 | -
Isocitrate:NADP+ Oxidoreductase (Decarboxylating) Ec:1.1.1.42 | Isocitrate + NADP+ <=> oxalatosuccinate(3-) + H+ + NADPH | cytosol | 1.1.1.42 | g.3542.peg.356 | -
Oxalosuccinate:NADP+ Oxidoreductase (Decarboxylating) Ec:1.1.1.42 | oxalatosuccinate(3-) + H+ => 2-Oxoglutarate + CO2 | cytosol | 1.1.1.42 | g.3542.peg.356 | -